Tyrosine metabolism in Bacillus cereus MC118
Subsystem of AGORA2 Bacillus cereus MC118, a genome-scale metabolic model of Bacillus cereus MC118, version 2.01. It holds 11 reactions and 43 genes.

1. 3, 4-Dihydroxyphenylethyleneglycol:NAD+ Oxidoreductase, EC 1.1.1.1
   3,4-Dihydroxymandelaldehyde + proton + Nicotinamide adenine dinucleotide - reduced ⇌ 3,4-Dihydroxyphenylethyleneglycol + Nicotinamide adenine dinucleotide  (cytosol)
   Genes: II1_RS00985 or WP_002161002.1 or WP_002158029.1 or WP_002161597.1 or WP_002159032.1 or II1_RS15335 or II1_RS19140
   Rhea 31150; KEGG R04880; MetaNetX MNXR94833

2. Gentisate:oxygen 1,2-oxidoreductase (decyclizing)
   2,5-dihydroxybenzoate + O2 ⇌ proton + Maleylpyruvate  (cytosol)
   Genes: II1_RS23945

3. 3-Maleylpyruvate cis-trans-isomerase
   Maleylpyruvate ⇌ 3-Fumarylpyruvate  (cytosol)
   Genes: WP_002157949.1 or WP_002158900.1 or WP_016100560.1 or WP_002159010.1

4. 2-hydroxyhepta-2,4-diene-1,7-dioate isomerase, EC 4.1.1.68
   2-Hydroxyhepta-2-4-dienedioate ⇌ 2-Oxohept-3-ene-1,7-dioate  (cytosol)
   Genes: WP_002161319.1
   MetaNetX MNXR85184

5. prephenate dehydrogenase, EC 1.3.1.12
   Nicotinamide adenine dinucleotide + Prephenate → 3-(4-hydroxyphenyl)pyruvate + Carbon dioxide + Nicotinamide adenine dinucleotide - reduced  (cytosol)
   Genes: 1053218.3.1441_15.peg
   MetaNetX MNXR4402

6. 4-Hydroxyphenylpyruvate:Oxygen Oxidoreductase, EC 1.13.11.27
   3-(4-hydroxyphenyl)pyruvate + O2 → Carbon dioxide + homogentisate  (cytosol)
   Genes: (WP_002113414.1 or II1_RS24915) or (II1_RS24915 or WP_002113414.1)
   Rhea 16192; KEGG R02521; MetaNetX MNXR94843

7. Homogentisate:Oxygen 1, 2-Oxidoreductase (Decyclizing), EC 1.13.11.5
   homogentisate + O2 → 4-maleylacetoacetate + proton  (cytosol)
   Genes: WP_002159542.1 or II1_RS24925
   Rhea 15452; KEGG R02519; MetaNetX MNXR100628

8. 4-Hydroxyphenylpyruvate:oxygen oxidoreductase (decarboxylating)
   2 3-(4-hydroxyphenyl)pyruvate + O2 → 2 4-hydroxyphenylacetate + 2 Carbon dioxide  (cytosol)
   Genes: WP_002109846.1

9. Tyrosine Transaminase, EC 2.6.1.1, 2.6.1.5, 2.6.1.57, 2.6.1.9
   2-Oxoglutarate + L-tyrosine ⇌ 3-(4-hydroxyphenyl)pyruvate + L-glutamate  (cytosol)
   Genes: 1053218.3.1180_21.peg or 1053218.3.1440_17_20.peg or 1053218.3.1440_17_20.peg or 1053218.3.2253_21.peg or 1053218.3.2512_21.peg or 1053218.3.2996_17_20.peg or 1053218.3.2996_17_20.peg or 1053218.3.3610_21.peg or 1053218.3.3615_21.peg or 1053218.3.4061_21.peg or 1053218.3.4390_21.peg or 1053218.3.4559_21.peg or 1053218.3.4757_16_21.peg or 1053218.3.4757_16_21.peg or 1053218.3.5586_21.peg
   KEGG R00734; MetaNetX MNXR105000

10. PrephenateNADP+ oxidoreductase(decarboxylating), EC 1.3.1.13
   Nicotinamide adenine dinucleotide phosphate + Prephenate → 3-(4-hydroxyphenyl)pyruvate + Carbon dioxide + Nicotinamide adenine dinucleotide phosphate - reduced  (cytosol)
   Genes: II1_RS27010 or WP_002110456.1
   MetaNetX MNXR4403

11. ATP:[protein]-L-tyrosine O-phosphotransferase (receptor-type)
   ATP + proton + Protein tyrosine ⇌ Protein Tyrosine Phosphate + ADP  (cytosol)
   Genes: WP_033710488.1 or WP_002161745.1 or WP_002159130.1 or WP_002015311.1 or WP_002159226.1 or WP_002168130.1 or WP_002158979.1 or WP_002160144.1 or WP_002159757.1 or WP_002159717.1